A KEGG organism pathway
Organism: Rhodovulum sp. HP10 (Prokaryotes > Bacteria > Alphaproteobacteria > Rhodovulum)
Derived from the reference map by orthology, which does not show that the pathway is active here.

## Reaction sequence 1 (genes listed for only part of it)
1) Palmitoyl-CoA => trans-Hexadec-2-enoyl-CoA. Palmitoyl-CoA + FAD <=> trans-Hexadec-2-enoyl-CoA + FADH2 (R01279, EC 1.3.8.7). Catalysed by acyl-CoA dehydrogenase: ACK8CO_01705, ACK8CO_10550.
2) trans-Hexadec-2-enoyl-CoA <=> (S)-3-Hydroxyhexadecanoyl-CoA. (S)-3-Hydroxyhexadecanoyl-CoA <=> trans-Hexadec-2-enoyl-CoA + H2O (R04738, EC 4.2.1.17). Catalysed by 3-hydroxyacyl-CoA dehydrogenase / enoyl-CoA hydratase / 3-hydroxybutyryl-CoA epimerase: ACK8CO_16100.
3) (S)-3-Hydroxyhexadecanoyl-CoA <=> 3-Oxopalmitoyl-CoA. (S)-3-Hydroxyhexadecanoyl-CoA + NAD+ <=> 3-Oxopalmitoyl-CoA + NADH + H+ (R04737, EC 1.1.1.35). Catalysed by 3-hydroxyacyl-CoA dehydrogenase / enoyl-CoA hydratase / 3-hydroxybutyryl-CoA epimerase: ACK8CO_16100; 3-hydroxyacyl-CoA dehydrogenase: ACK8CO_04255.
4) 3-Oxopalmitoyl-CoA <=> Tetradecanoyl-CoA + Acetyl-CoA. Reaction R03991. No gene is listed for this step.
5) Tetradecanoyl-CoA => trans-Tetradec-2-enoyl-CoA. Tetradecanoyl-CoA + FAD <=> trans-Tetradec-2-enoyl-CoA + FADH2 (R03990, EC 1.3.8.7). Catalysed by acyl-CoA dehydrogenase: ACK8CO_01705, ACK8CO_10550.
6) trans-Tetradec-2-enoyl-CoA <=> (S)-3-Hydroxytetradecanoyl-CoA. (S)-3-Hydroxytetradecanoyl-CoA <=> trans-Tetradec-2-enoyl-CoA + H2O (R04740, EC 4.2.1.17). Catalysed by 3-hydroxyacyl-CoA dehydrogenase / enoyl-CoA hydratase / 3-hydroxybutyryl-CoA epimerase: ACK8CO_16100.
7) (S)-3-Hydroxytetradecanoyl-CoA <=> 3-Oxotetradecanoyl-CoA. (S)-3-Hydroxytetradecanoyl-CoA + NAD+ <=> 3-Oxotetradecanoyl-CoA + NADH (R04739, EC 1.1.1.35). Catalysed by 3-hydroxyacyl-CoA dehydrogenase / enoyl-CoA hydratase / 3-hydroxybutyryl-CoA epimerase: ACK8CO_16100; 3-hydroxyacyl-CoA dehydrogenase: ACK8CO_04255.
8) 3-Oxotetradecanoyl-CoA <=> Lauroyl-CoA + Acetyl-CoA. Reaction R03858. No gene is listed for this step.
9) Lauroyl-CoA => 2-trans-Dodecenoyl-CoA. Lauroyl-CoA + FAD <=> 2-trans-Dodecenoyl-CoA + FADH2 (R03857, EC 1.3.8.7). Catalysed by acyl-CoA dehydrogenase: ACK8CO_01705, ACK8CO_10550.
10) 2-trans-Dodecenoyl-CoA <=> (S)-3-Hydroxydodecanoyl-CoA. (S)-3-Hydroxydodecanoyl-CoA <=> 2-trans-Dodecenoyl-CoA + H2O (R04170, EC 4.2.1.17). Catalysed by 3-hydroxyacyl-CoA dehydrogenase / enoyl-CoA hydratase / 3-hydroxybutyryl-CoA epimerase: ACK8CO_16100.
11) (S)-3-Hydroxydodecanoyl-CoA <=> 3-Oxododecanoyl-CoA. (S)-3-Hydroxydodecanoyl-CoA + NAD+ <=> 3-Oxododecanoyl-CoA + NADH + H+ (R04741, EC 1.1.1.35). Catalysed by 3-hydroxyacyl-CoA dehydrogenase / enoyl-CoA hydratase / 3-hydroxybutyryl-CoA epimerase: ACK8CO_16100; 3-hydroxyacyl-CoA dehydrogenase: ACK8CO_04255.
12) 3-Oxododecanoyl-CoA <=> Decanoyl-CoA + Acetyl-CoA. Reaction R04742. No gene is listed for this step.
13) Decanoyl-CoA => trans-Dec-2-enoyl-CoA. Decanoyl-CoA + FAD <=> trans-Dec-2-enoyl-CoA + FADH2 (R04754, EC 1.3.8.7). Catalysed by acyl-CoA dehydrogenase: ACK8CO_01705, ACK8CO_10550.
14) trans-Dec-2-enoyl-CoA <=> (S)-Hydroxydecanoyl-CoA. (S)-Hydroxydecanoyl-CoA <=> trans-Dec-2-enoyl-CoA + H2O (R04744, EC 4.2.1.17). Catalysed by 3-hydroxyacyl-CoA dehydrogenase / enoyl-CoA hydratase / 3-hydroxybutyryl-CoA epimerase: ACK8CO_16100.
15) (S)-Hydroxydecanoyl-CoA <=> 3-Oxodecanoyl-CoA. (S)-Hydroxydecanoyl-CoA + NAD+ <=> 3-Oxodecanoyl-CoA + NADH + H+ (R04743, EC 1.1.1.35). Catalysed by 3-hydroxyacyl-CoA dehydrogenase: ACK8CO_04255.
16) 3-Oxodecanoyl-CoA <=> Octanoyl-CoA + Acetyl-CoA. Reaction R03778. No gene is listed for this step.
17) Octanoyl-CoA => trans-Oct-2-enoyl-CoA. Octanoyl-CoA + FAD <=> trans-Oct-2-enoyl-CoA + FADH2 (R03777, EC 1.3.8.7). Catalysed by acyl-CoA dehydrogenase: ACK8CO_01705, ACK8CO_10550.
18) trans-Oct-2-enoyl-CoA <=> (S)-3-Hydroxyoctanoyl-CoA. (S)-3-Hydroxyoctanoyl-CoA <=> trans-Oct-2-enoyl-CoA + H2O (R04746, EC 4.2.1.17). Catalysed by 3-hydroxyacyl-CoA dehydrogenase / enoyl-CoA hydratase / 3-hydroxybutyryl-CoA epimerase: ACK8CO_16100.
19) (S)-3-Hydroxyoctanoyl-CoA <=> 3-Oxooctanoyl-CoA. (S)-3-Hydroxyoctanoyl-CoA + NAD+ <=> 3-Oxooctanoyl-CoA + NADH + H+ (R04745, EC 1.1.1.35). Catalysed by 3-hydroxyacyl-CoA dehydrogenase / enoyl-CoA hydratase / 3-hydroxybutyryl-CoA epimerase: ACK8CO_16100; 3-hydroxyacyl-CoA dehydrogenase: ACK8CO_04255.
20) 3-Oxooctanoyl-CoA <=> Hexanoyl-CoA + Acetyl-CoA. Reaction R04747. No gene is listed for this step.
21) Hexanoyl-CoA => trans-Hex-2-enoyl-CoA. Hexanoyl-CoA + FAD <=> trans-Hex-2-enoyl-CoA + FADH2 (R04751, EC 1.3.8.1, 1.3.8.7). Catalysed by butyryl-CoA dehydrogenase: ACK8CO_10890; acyl-CoA dehydrogenase: ACK8CO_01705, ACK8CO_10550.
22) trans-Hex-2-enoyl-CoA <=> (S)-Hydroxyhexanoyl-CoA. (S)-Hydroxyhexanoyl-CoA <=> trans-Hex-2-enoyl-CoA + H2O (R04749, EC 4.2.1.17). Catalysed by 3-hydroxyacyl-CoA dehydrogenase / enoyl-CoA hydratase / 3-hydroxybutyryl-CoA epimerase: ACK8CO_16100.
23) (S)-Hydroxyhexanoyl-CoA <=> 3-Oxohexanoyl-CoA. (S)-Hydroxyhexanoyl-CoA + NAD+ <=> 3-Oxohexanoyl-CoA + NADH + H+ (R04748, EC 1.1.1.35). Catalysed by 3-hydroxyacyl-CoA dehydrogenase / enoyl-CoA hydratase / 3-hydroxybutyryl-CoA epimerase: ACK8CO_16100; 3-hydroxyacyl-CoA dehydrogenase: ACK8CO_04255.
24) 3-Oxohexanoyl-CoA <=> Butanoyl-CoA + Acetyl-CoA. Acetyl-CoA + Butanoyl-CoA <=> CoA + 3-Oxohexanoyl-CoA (R01177, EC 2.3.1.9). Catalysed by acetyl-CoA C-acetyltransferase: bktB (ACK8CO_10240), ACK8CO_10675, ACK8CO_10895, ACK8CO_16105, ACK8CO_16685.
25) Butanoyl-CoA => Crotonoyl-CoA. Butanoyl-CoA + FAD <=> FADH2 + Crotonoyl-CoA (R01175, EC 1.3.8.1, 1.3.8.7). Catalysed by butyryl-CoA dehydrogenase: ACK8CO_10890; acyl-CoA dehydrogenase: ACK8CO_01705, ACK8CO_10550.
26) Crotonoyl-CoA <=> (S)-3-Hydroxybutanoyl-CoA. (S)-3-Hydroxybutanoyl-CoA <=> Crotonoyl-CoA + H2O (R03026, EC 4.2.1.17). Catalysed by 3-hydroxyacyl-CoA dehydrogenase / enoyl-CoA hydratase / 3-hydroxybutyryl-CoA epimerase: ACK8CO_16100.
27) (S)-3-Hydroxybutanoyl-CoA <=> Acetoacetyl-CoA. (S)-3-Hydroxybutanoyl-CoA + NAD+ <=> Acetoacetyl-CoA + NADH + H+ (R01975, EC 1.1.1.35). Catalysed by 3-hydroxyacyl-CoA dehydrogenase / enoyl-CoA hydratase / 3-hydroxybutyryl-CoA epimerase: ACK8CO_16100; 3-hydroxyacyl-CoA dehydrogenase: ACK8CO_04255.
28) Acetoacetyl-CoA <=> Acetyl-CoA. 2 Acetyl-CoA <=> CoA + Acetoacetyl-CoA (R00238, EC 2.3.1.9). Catalysed by acetyl-CoA C-acetyltransferase: bktB, ACK8CO_10675, ACK8CO_10895, ACK8CO_16105, ACK8CO_16685.

## Further reactions
- Hexadecanoic acid <=> Palmitoyl-CoA. ATP + Hexadecanoic acid + CoA <=> AMP + Palmitoyl-CoA + Diphosphate (R01280, EC 6.2.1.3). Catalysed by long-chain-fatty-acid---CoA ligase: ACK8CO_08130.
- (S)-3-Hydroxybutanoyl-CoA <=> (R)-3-Hydroxybutanoyl-CoA (R03276, EC 5.1.2.3). Catalysed by 3-hydroxyacyl-CoA dehydrogenase / enoyl-CoA hydratase / 3-hydroxybutyryl-CoA epimerase: ACK8CO_16100.
- Glutaryl-CoA => Crotonoyl-CoA. Glutaryl-CoA + FAD <=> FADH2 + Crotonoyl-CoA + CO2 (R02487, EC 1.3.8.6). Catalysed by glutaryl-CoA dehydrogenase: ACK8CO_18735.
- Primary alcohol <=> Aldehyde. Primary alcohol + NAD+ <=> Aldehyde + NADH + H+ (R00623, EC 1.1.1.1). Catalysed by S-(hydroxymethyl)glutathione dehydrogenase / alcohol dehydrogenase: ACK8CO_12120; alcohol dehydrogenase, propanol-preferring: ACK8CO_02515, adhP (ACK8CO_14790).
- Aldehyde <=> Fatty acid. Aldehyde + NAD+ + H2O <=> Fatty acid + NADH + H+ (R00631, EC 1.2.1.3). Catalysed by aldehyde dehydrogenase (NAD+): ACK8CO_14675, ACK8CO_14730.
- Oxidized rubredoxin => Reduced rubredoxin. 2 Reduced rubredoxin + NAD+ + H+ <=> 2 Oxidized rubredoxin + NADH (R02000, EC 1.18.1.3). Catalysed by 3-phenylpropionate/trans-cinnamate dioxygenase ferredoxin reductase component: ACK8CO_08690.

This pathway is Fatty acid degradation - Rhodovulum sp. HP10.
KEGG pathway rhov00071
Class: Metabolism > Lipid metabolism

## Modules complete in this genome
- beta-Oxidation, acyl-CoA synthesis (M00086)
